One subsystem of 259.5 (emmamglass/ProbioticsAndWomensHealth), a genome-scale metabolic model of Sphingobacterium thalpophilum: 6 reactions and 13 genes.
The model file names no subsystems; reactions are grouped by the subsystem or pathway that their identifiers have in BiGG, VMH, KEGG or MetaCyc, so a group may be only a fragment of its pathway.
Gene identifiers with a prefix, such as add:HUW48_12030, appear to be sequence matches in KEGG and can belong to other species.

1. Undecaprenyl-diphosphate phosphohydrolase, EC 3.6.1.27
   Bactoprenyl diphosphate + H2O → Phosphate + 2 H+ + Undecaprenylphosphate  (cytosol)
   Genes: add:HUW48_12030 or stha:NCTC11429_04978 or eio:H9L01_03085 or tmai:FVE67_06405 or psed:DM292_00360 or sdj:NCTC13534_03031

2. Udpmurac(Oyl-L-Ala-D-Gamma-Glu-L-Lys-D-Ala-D-Ala):Undecaprenyl-Phosphate Phospho-N-Acetylmuramoyl-Pentapeptide-Transferase, EC 2.7.8.13
   UDPMurAc(oyl-L-Ala-D-gamma-Glu-L-Lys-D-Ala-D-Ala) + Undecaprenylphosphate ⇌ MurAc(oyl-L-Ala-D-gamma-Glu-L-Lys-D-Ala-D-Ala)-diphospho- undecaprenol + UMP  (cytosol)
   Genes: stha:NCTC11429_02676

3. Udp-N-Acetylmuramoyl-L-Alanyl-Gamma-D-Glutamyl-Meso-2,6-Diaminopimeloyl-D-Alanyl-D-Alanine:Undecaprenyl-Phosphate Phospho-N-Acetylmuramoyl-Pentapeptide-Transferase, EC 2.7.8.13
   Undecaprenylphosphate + UDP-N-acetylmuramoyl-L-alanyl-D-glutamyl-6-carboxy-L-lysyl-D-alanyl- D-alanine ⇌ UMP + Undecaprenyl-diphospho-N-acetylmuramoyl-L-alanyl-D-glutamyl-meso-2-6-diaminopimeloyl-D-alanyl-D-alanine  (cytosol)
   Genes: stha:NCTC11429_02676

4. Udp-N-Acetyl-D-Glucosamine:Undecaprenyl-Diphospho-N-Acetylmuramoyl-L-Alanyl-Gamma-D-Glutamyl-Meso-2,6-Diaminopimeloyl-D-Alanyl-D-Alanine 4-Beta-N-Acetylglucosaminlytransferase, EC 2.4.1.227
   Undecaprenyl-diphospho-N-acetylmuramoyl-L-alanyl-D-glutamyl-meso-2-6-diaminopimeloyl-D-alanyl-D-alanine + UDP-N-acetylglucosamine ⇌ Undecaprenyl-diphospho-N-acetylmuramoyl--N-acetylglucosamine-L-ala-D-glu-meso-2-6-diaminopimeloyl-D-ala-D-ala + UDP  (cytosol)
   Genes: stha:NCTC11429_02679 or scu:SCE1572_07375 or lxy:O159_16300

5. Udp-N-Acetyl-D-Glucosamine:N-Acetyl-Alpha-D-Muramyl(Oyl-L-Ala-Gamma-D-Glu-L-Lys-D-Ala-D-Ala)-Diphosphoundecaprenol 4-Beta-N-Acetylglucosaminlytransferase, EC 2.4.1.227
   MurAc(oyl-L-Ala-D-gamma-Glu-L-Lys-D-Ala-D-Ala)-diphospho- undecaprenol + UDP-N-acetylglucosamine ⇌ Undecaprenyl-diphospho-N-acetylmuramoyl-(N-acetylglucosamine)-L-alanyl-gamma-D-glutamyl-L-lysyl-D-alanyl-D-alanine + UDP  (cytosol)
   Genes: stha:NCTC11429_02679 or scu:SCE1572_07375 or lxy:O159_16300

6. Udp-N-Acetylmuramoyl-L-Alanyl-D-Glutamyl-L-Lysine:Alanyl-D-Alanine Ligase (Adp-Forming), EC 6.3.2.10
   UDP-N-acetylmuramoyl-L-alanyl-D-glutamyl-L-lysine + ATP + Ala-Ala ⇌ UDP-N-acetylmuramoyl-L-alanyl-D-glutamyl-L-lysyl-D-alanyl-D-alanine + ADP + Phosphate + H+  (cytosol)
   Genes: stha:NCTC11429_01769 or net:Neut_0907 or hmo:HM1_1592

Genes: stha:NCTC11429_02679, scu:SCE1572_07375, lxy:O159_16300, add:HUW48_12030, stha:NCTC11429_04978, eio:H9L01_03085, tmai:FVE67_06405, psed:DM292_00360, sdj:NCTC13534_03031, stha:NCTC11429_01769, net:Neut_0907, hmo:HM1_1592, stha:NCTC11429_02676

Subsystem: Peptidoglycan biosynthesis